A KEGG organism pathway
Organism: Parafrankia sp. EAN1pec (Prokaryotes > Bacteria > Actinomycetota > Parafrankia) (part 2 of 2)
Projected from a reference pathway through KEGG orthologs, so not all of it need apply to this organism.

Further reactions
2-Oxoglutarate <=> Succinyl-CoA. 2-Oxoglutarate + CoA + NAD+ <=> Succinyl-CoA + CO2 + NADH + H+ (R08549, EC 1.2.1.105). Catalysed by dihydrolipoyl dehydrogenase: Franean1_1780, Franean1_5475; multifunctional 2-oxoglutarate metabolism enzyme: Franean1_0984.
L-Glutamate <=> 4-Aminobutanoate. L-Glutamate <=> 4-Aminobutanoate + CO2 (R00261, EC 4.1.1.15). Catalysed by glutamate decarboxylase: Franean1_6904.
4-Aminobutanoate <=> Succinate semialdehyde. 4-Aminobutanoate + 2-Oxoglutarate <=> Succinate semialdehyde + L-Glutamate (R01648, EC 2.6.1.19). Catalysed by 4-aminobutyrate aminotransferase / (S)-3-amino-2-methylpropionate transaminase / 5-aminovalerate transaminase: Franean1_0897.
L-Glutamate <=> L-Glutamyl-tRNA(Glu). tRNA(Glu) + L-Glutamate + ATP <=> L-Glutamyl-tRNA(Glu) + Diphosphate + AMP (R05578, EC 6.1.1.17). Catalysed by glutamyl-tRNA synthetase: Franean1_1684.
L-Glutamyl-tRNA(Glu) <=> (S)-4-Amino-5-oxopentanoate. L-Glutamyl-tRNA(Glu) + NADPH + H+ <=> (S)-4-Amino-5-oxopentanoate + tRNA(Glu) + NADP+ (R04109, EC 1.2.1.70). Catalysed by glutamyl-tRNA reductase: Franean1_6131.
(S)-4-Amino-5-oxopentanoate <=> 5-Aminolevulinate. 5-Aminolevulinate <=> (S)-4-Amino-5-oxopentanoate (R02272, EC 5.4.3.8). Catalysed by glutamate-1-semialdehyde 2,1-aminomutase: Franean1_0949, Franean1_6123.
5-Aminolevulinate <=> Porphobilinogen. 2 5-Aminolevulinate <=> Porphobilinogen + 2 H2O (R00036, EC 4.2.1.24). Catalysed by porphobilinogen synthase: Franean1_6128.
Porphobilinogen <=> Hydroxymethylbilane. 4 Porphobilinogen + H2O <=> Hydroxymethylbilane + 4 Ammonia (R00084, EC 2.5.1.61). Catalysed by hydroxymethylbilane synthase: Franean1_6130.
Hydroxymethylbilane <=> Uroporphyrinogen III. Hydroxymethylbilane <=> Uroporphyrinogen III + H2O (R03165, EC 4.2.1.75). Catalysed by uroporphyrinogen-III synthase: Franean1_1494; uroporphyrinogen III methyltransferase / synthase: Franean1_6102, Franean1_6129.
Uroporphyrinogen III <=> Precorrin 2. 2 S-Adenosyl-L-methionine + Uroporphyrinogen III <=> 2 S-Adenosyl-L-homocysteine + Precorrin 2 (R03194, EC 2.1.1.107). Catalysed by uroporphyrin-III C-methyltransferase: Franean1_5796; uroporphyrinogen III methyltransferase / synthase: Franean1_6102, Franean1_6129.
3-Phospho-D-glycerate <=> 3-Phosphonooxypyruvate. 3-Phospho-D-glycerate + NAD+ <=> 3-Phosphonooxypyruvate + NADH + H+ (R01513, EC 1.1.1.95). Catalysed by D-3-phosphoglycerate dehydrogenase / 2-oxoglutarate reductase: Franean1_1093.
D-Fructose 6-phosphate <=> D-Erythrose 4-phosphate. D-Fructose 6-phosphate + Orthophosphate <=> Acetyl phosphate + D-Erythrose 4-phosphate + H2O (R00761, EC 4.1.2.22). Catalysed by xylulose-5-phosphate/fructose-6-phosphate phosphoketolase: Franean1_1196, Franean1_6931.
D-Fructose 6-phosphate <=> D-Fructose 1,6-bisphosphate. Diphosphate + D-Fructose 6-phosphate <=> Orthophosphate + D-Fructose 1,6-bisphosphate (R00764, EC 2.7.1.90). Catalysed by ATP-dependent phosphofructokinase / diphosphate-dependent phosphofructokinase: Franean1_1832.
D-Ribose 5-phosphate <=> 5-Phospho-alpha-D-ribose 1-diphosphate. ATP + D-Ribose 5-phosphate <=> AMP + 5-Phospho-alpha-D-ribose 1-diphosphate (R01049, EC 2.7.6.1). Catalysed by ribose-phosphate pyrophosphokinase: Franean1_0769.
L-Serine <=> O-Acetyl-L-serine. L-Serine + Acetyl-CoA <=> O-Acetyl-L-serine + CoA (R00586, EC 2.3.1.30). Catalysed by serine O-acetyltransferase: Franean1_6429.
L-Serine <=> 5,10-Methylenetetrahydromethanopterin. L-Serine + 5,6,7,8-Tetrahydromethanopterin <=> 5,10-Methylenetetrahydromethanopterin + Glycine + H2O (R09099, EC 2.1.2.1). Catalysed by glycine hydroxymethyltransferase: Franean1_1013, Franean1_2509.
2-Phospho-D-glycerate <=> 3-Phospho-D-glycerate (R01518, EC 5.4.2.11). Catalysed by 2,3-bisphosphoglycerate-dependent phosphoglycerate mutase: Franean1_4520, Franean1_6148.
alpha-D-Glucose 6-phosphate <=> beta-D-Fructose 6-phosphate (R02740, EC 5.3.1.9). Catalysed by glucose-6-phosphate isomerase: Franean1_7286; glucose/mannose-6-phosphate isomerase: Franean1_5856.
Homogentisate <=> 4-Maleylacetoacetate. Homogentisate + Oxygen <=> 4-Maleylacetoacetate (R02519, EC 1.13.11.5). Catalysed by homogentisate 1,2-dioxygenase: Franean1_3787.
Maleylpyruvate <=> 3-Fumarylpyruvate (R03868, EC 5.2.1.4). Catalysed by maleylpyruvate isomerase: Franean1_0024.
4-Hydroxybenzoate <=> Phenol. 4-Hydroxybenzoate <=> Phenol + CO2 (R01238, EC 4.1.1.61). Catalysed by flavin prenyltransferase: Franean1_6113.
Formate <=> CO2. Formate + NAD+ <=> H+ + CO2 + NADH (R00519, EC 1.17.1.9). Catalysed by formate dehydrogenase subunit gamma: Franean1_6516.
3-Hydroxybenzoate <=> 2,5-Dihydroxybenzoate. 3-Hydroxybenzoate + Oxygen + NADH + H+ <=> 2,5-Dihydroxybenzoate + NAD+ + H2O (R02589, EC 1.14.13.24). Catalysed by 3-hydroxybenzoate 6-monooxygenase: Franean1_3612.
2,3-Dihydroxytoluene <=> 2-Hydroxy-6-keto-2,4-heptadienoate. 2,3-Dihydroxytoluene + Oxygen <=> 2-Hydroxy-6-keto-2,4-heptadienoate (R04089, EC 1.13.11.2). Catalysed by catechol 2,3-dioxygenase: Franean1_3736, Franean1_5788.
Formaldehyde <=> Formate. Formaldehyde + NAD+ + H2O <=> Formate + NADH + H+ (R00604, EC 1.2.1.46). Catalysed by glutathione-independent formaldehyde dehydrogenase: Franean1_1573.
S-(Hydroxymethyl)glutathione <=> S-Formylglutathione. S-(Hydroxymethyl)glutathione + NAD+ <=> S-Formylglutathione + NADH + H+ (R06983, EC 1.1.1.284). Catalysed by S-(hydroxymethyl)glutathione dehydrogenase / alcohol dehydrogenase: Franean1_6841.
D-Gluconic acid <=> 6-Phospho-D-gluconate. ATP + D-Gluconic acid <=> ADP + 6-Phospho-D-gluconate (R01737, EC 2.7.1.12). Catalysed by gluconokinase: Franean1_3301.
L-Aspartate 4-semialdehyde <=> (2S,4S)-4-Hydroxy-2,3,4,5-tetrahydrodipicolinate. L-Aspartate 4-semialdehyde + Pyruvate <=> (2S,4S)-4-Hydroxy-2,3,4,5-tetrahydrodipicolinate + H2O (R10147, EC 4.3.3.7). Catalysed by 4-hydroxy-tetrahydrodipicolinate synthase: Franean1_1199.
L-2,4-Diaminobutanoate <=> 1,3-Diaminopropane. L-2,4-Diaminobutanoate <=> 1,3-Diaminopropane + CO2 (R07650, EC 4.1.1.86). Catalysed by L-2,4-diaminobutyrate decarboxylase: Franean1_0661.
3-Hydroxypimeloyl-CoA <=> 3-Oxopimeloyl-CoA. 3-Hydroxypimeloyl-CoA + NAD+ <=> 3-Oxopimeloyl-CoA + NADH + H+ (R05305, EC 1.1.1.35). Catalysed by 3-hydroxyacyl-CoA dehydrogenase / enoyl-CoA hydratase / 3-hydroxybutyryl-CoA epimerase: Franean1_2944.
3-Oxopimeloyl-CoA <=> Glutaryl-CoA. 3-Oxopimeloyl-CoA + CoA <=> Glutaryl-CoA + Acetyl-CoA (R05586, EC 2.3.1.16). Catalysed by acetyl-CoA acyltransferase: Franean1_1960, Franean1_3017, Franean1_3657, Franean1_4498, Franean1_4557, Franean1_5179, Franean1_6477, Franean1_7193.
Urate <=> 5-Hydroxyisourate. Urate + Oxygen + H2O <=> 5-Hydroxyisourate + Hydrogen peroxide (R02106, EC 1.7.3.3). Catalysed by urate oxidase: Franean1_2243.
5-Hydroxyisourate <=> 5-Hydroxy-2-oxo-4-ureido-2,5-dihydro-1H-imidazole-5-carboxylate. 5-Hydroxyisourate + H2O <=> 5-Hydroxy-2-oxo-4-ureido-2,5-dihydro-1H-imidazole-5-carboxylate (R06601, EC 3.5.2.17). Catalysed by 5-hydroxyisourate hydrolase: Franean1_5679.
(S)-Allantoin <=> Allantoate. (S)-Allantoin + H2O <=> Allantoate (R02425, EC 3.5.2.5). Catalysed by allantoinase: Franean1_5681.
Allantoate <=> (S)-Ureidoglycolate + Urea. Allantoate + H2O <=> (S)-Ureidoglycolate + Urea (R02422, EC 3.5.3.4). Catalysed by allantoicase: Franean1_5680.
Urea <=> HCO3- + Ammonia. Urea + 2 H2O <=> HCO3- + 2 Ammonia (R13420, EC 3.5.1.5). Catalysed by urease subunit alpha: Franean1_5695; urease subunit beta: Franean1_5694; urease subunit gamma: Franean1_5693.
Ammonia <=> L-Glutamine. ATP + L-Glutamate + Ammonia <=> ADP + Orthophosphate + L-Glutamine (R00253, EC 6.3.1.2). Catalysed by glutamine synthetase: Franean1_0657, Franean1_1766, Franean1_1769, Franean1_1770, Franean1_6502.
1,3,7-Trimethyluric acid <=> 3,6,8-Trimethylallantoin. 1,3,7-Trimethyluric acid + Oxygen + 2 H2O <=> 3,6,8-Trimethylallantoin + CO2 + Hydrogen peroxide (R07981, EC 1.7.3.3). Catalysed by urate oxidase: Franean1_2243.
Acrylic acid <=> Acrylamide. Acrylic acid + Ammonia <=> Acrylamide + H2O (R05551, EC 3.5.1.4). Catalysed by amidase: Franean1_4139, Franean1_6900.
3'-Phosphoadenylyl sulfate <=> Adenylyl sulfate. 3'-Phosphoadenylyl sulfate + H2O <=> Adenylyl sulfate + Orthophosphate (R00508, EC 3.1.3.7). Catalysed by 3'(2'), 5'-bisphosphate nucleotidase: Franean1_4224, Franean1_5170, Franean1_6391; bifunctional oligoribonuclease and PAP phosphatase NrnA: Franean1_1185.
O-Succinyl-L-homoserine + Hydrogen sulfide <=> L-Homocysteine + Succinate (R01288, EC 2.5.1.48). Catalysed by cystathionine gamma-synthase: Franean1_6425.
Methanethiol <=> Hydrogen sulfide. Methanethiol + Oxygen + H2O <=> Hydrogen sulfide + Formaldehyde + Hydrogen peroxide (R01851, EC 1.8.3.4). Catalysed by methanethiol oxidase: Franean1_5378.
Nitrogen <=> Ammonia. 16 ATP + Nitrogen + 8 Reduced ferredoxin + 8 H+ + 16 H2O <=> 16 Orthophosphate + 16 ADP + 8 Oxidized ferredoxin + 2 Ammonia + Hydrogen (R05185, EC 1.18.6.1). Catalysed by nitrogenase molybdenum-iron protein alpha chain: Franean1_6880; nitrogenase iron protein NifH: Franean1_6881; nitrogenase molybdenum-iron protein beta chain: Franean1_6879.
Thiosulfate <=> Sulfite. Thiosulfate + Cyanide ion <=> Sulfite + Thiocyanate (R01931, EC 2.8.1.1). Catalysed by thiosulfate/3-mercaptopyruvate sulfurtransferase: Franean1_2019, Franean1_6169.
D-Glucose 1-phosphate <=> UDP-glucose. UTP + D-Glucose 1-phosphate <=> Diphosphate + UDP-glucose (R00289, EC 2.7.7.9). Catalysed by UTP--glucose-1-phosphate uridylyltransferase: Franean1_0688.
UDP-glucose <=> UDP-glucuronate. UDP-glucose + H2O + 2 NAD+ <=> UDP-glucuronate + 2 NADH + 2 H+ (R00286, EC 1.1.1.22). Catalysed by UDPglucose 6-dehydrogenase: Franean1_5905, Franean1_6546, Franean1_6677, Franean1_7280.
Ethanol <=> Acetaldehyde. Ethanol + NADP+ <=> Acetaldehyde + NADPH + H+ (R00746, EC 1.1.1.2). Catalysed by alcohol dehydrogenase (NADP+): Franean1_4527.
Ethanol <=> Acetaldehyde. Ethanol + NAD+ <=> Acetaldehyde + NADH + H+ (R00754, EC 1.1.1.1). Catalysed by S-(hydroxymethyl)glutathione dehydrogenase / alcohol dehydrogenase: Franean1_6841; alcohol dehydrogenase, propanol-preferring: Franean1_6571.
D-Fructose 1-phosphate <=> Glycerone phosphate. D-Fructose 1-phosphate <=> Glycerone phosphate + D-Glyceraldehyde (R02568, EC 4.1.2.13). Catalysed by fructose-bisphosphate aldolase, class II: Franean1_0217.
beta-D-Glucose <=> beta-D-Glucose 6-phosphate. ATP + beta-D-Glucose <=> ADP + beta-D-Glucose 6-phosphate (R01600, EC 2.7.1.2). Catalysed by glucokinase: Franean1_1825.
beta-D-Glucose <=> beta-D-Glucose 6-phosphate. Polyphosphate + beta-D-Glucose <=> Polyphosphate + beta-D-Glucose 6-phosphate (R02187, EC 2.7.1.63). Catalysed by polyphosphate glucokinase: Franean1_1252.
alpha-D-Glucose <=> alpha-D-Glucose 6-phosphate. ATP + alpha-D-Glucose <=> ADP + alpha-D-Glucose 6-phosphate (R01786, EC 2.7.1.2). Catalysed by glucokinase: Franean1_1825.
alpha-D-Glucose <=> alpha-D-Glucose 6-phosphate. Polyphosphate + alpha-D-Glucose <=> Polyphosphate + alpha-D-Glucose 6-phosphate (R02189, EC 2.7.1.63). Catalysed by polyphosphate glucokinase: Franean1_1252.
D-Glucose 1-phosphate <=> alpha-D-Glucose 6-phosphate (R00959, EC 5.4.2.2). Catalysed by phosphoglucomutase: Franean1_5250.
Butanal <=> Butanoyl-CoA. Butanal + CoA + NAD+ <=> Butanoyl-CoA + NADH + H+ (R01172, EC 1.2.1.10). Catalysed by acetaldehyde dehydrogenase: Franean1_2883, Franean1_4744.
Butanoyl-CoA <=> Crotonoyl-CoA. Butanoyl-CoA + NADP+ <=> Crotonoyl-CoA + NADPH + H+ (R09738, EC 1.3.1.86). Catalysed by crotonyl-CoA reductase: Franean1_1041, Franean1_3014, Franean1_4051.
3D-3,5/4-Trihydroxycyclohexane-1,2-dione <=> 5-Deoxy-D-glucuronate. 3D-3,5/4-Trihydroxycyclohexane-1,2-dione + H2O <=> 5-Deoxy-D-glucuronate (R08603, EC 3.7.1.22). Catalysed by 3D-(3,5/4)-trihydroxycyclohexane-1,2-dione acylhydrolase (decyclizing): Franean1_3121.
Benzoyl phosphate <=> Benzoate. Benzoyl phosphate + H2O <=> Benzoate + Orthophosphate (R01421, EC 3.6.1.7). Catalysed by acylphosphatase: Franean1_1143.
Cholesterol <=> Cholest-4-en-3-one. Cholesterol + Oxygen <=> Cholest-4-en-3-one + Hydrogen peroxide (R01459, EC 1.1.3.6). Catalysed by cholesterol oxidase: Franean1_0121, Franean1_3356, Franean1_3901.
D-Glucuronate <=> D-Fructuronate (R01482, EC 5.3.1.12). Catalysed by glucuronate isomerase: Franean1_3197.
Pyridoxine <=> Pyridoxal. Pyridoxine + NADP+ <=> Pyridoxal + NADPH + H+ (R01708, EC 1.1.1.65). Catalysed by pyridoxine 4-dehydrogenase: Franean1_5322.
Pyridoxamine <=> Pyridoxal. Pyridoxamine + H2O + Oxygen <=> Pyridoxal + Ammonia + Hydrogen peroxide (R01710, EC 1.4.3.5). Catalysed by pyridoxamine 5'-phosphate oxidase: Franean1_7230.
Pyridoxine <=> Pyridoxal. Pyridoxine + Oxygen <=> Pyridoxal + Hydrogen peroxide (R01711, EC 1.4.3.5). Catalysed by pyridoxamine 5'-phosphate oxidase: Franean1_7230.
L-Homoserine <=> O-Phospho-L-homoserine. ATP + L-Homoserine <=> ADP + O-Phospho-L-homoserine (R01771, EC 2.7.1.39). Catalysed by homoserine kinase: Franean1_1007.
O-Phospho-L-homoserine <=> L-Threonine. O-Phospho-L-homoserine + H2O <=> L-Threonine + Orthophosphate (R01466, EC 4.2.3.1). Catalysed by threonine synthase: Franean1_0176, Franean1_1006.
L-Threonine <=> Glycine. L-Threonine <=> Glycine + Acetaldehyde (R00751, EC 4.1.2.48). Catalysed by threonine aldolase: Franean1_4076.
L-Homoserine <=> L-Aspartate 4-semialdehyde. L-Homoserine + NAD+ <=> L-Aspartate 4-semialdehyde + NADH + H+ (R01773, EC 1.1.1.3). Catalysed by homoserine dehydrogenase: Franean1_1005.
L-Homoserine <=> L-Aspartate 4-semialdehyde. L-Homoserine + NADP+ <=> L-Aspartate 4-semialdehyde + NADPH + H+ (R01775, EC 1.1.1.3). Catalysed by homoserine dehydrogenase: Franean1_1005.
L-Homoserine <=> O-Succinyl-L-homoserine. Succinyl-CoA + L-Homoserine <=> CoA + O-Succinyl-L-homoserine (R01777, EC 2.3.1.46). Catalysed by homoserine O-acetyltransferase/O-succinyltransferase: Franean1_4254.
Androstenedione <=> Androsta-1,4-diene-3,17-dione. Androstenedione + Acceptor <=> Androsta-1,4-diene-3,17-dione + Reduced acceptor (R09884, EC 1.3.99.4). Catalysed by 3-oxosteroid 1-dehydrogenase: Franean1_2897, Franean1_4718.
Androsta-1,4-diene-3,17-dione <=> 9alpha-Hydroxyandrosta-1,4-diene-3,17-dione. Androsta-1,4-diene-3,17-dione + 2 Reduced ferredoxin + 2 H+ + Oxygen <=> 9alpha-Hydroxyandrosta-1,4-diene-3,17-dione + 2 Oxidized ferredoxin + H2O (R09860, EC 1.14.15.30). Catalysed by 3-ketosteroid 9alpha-monooxygenase subunit B: Franean1_2973, Franean1_3372, Franean1_4306.
3-[(3aS,4S,7aS)-7a-Methyl-1,5-dioxo-octahydro-1H-inden-4-yl]propanoate <=> 3-[(3aS,4S,7aS)-7a-Methyl-1,5-dioxo-octahydro-1H-inden-4-yl]propanoyl-CoA. ATP + 3-[(3aS,4S,7aS)-7a-Methyl-1,5-dioxo-octahydro-1H-inden-4-yl]propanoate + CoA <=> AMP + Diphosphate + 3-[(3aS,4S,7aS)-7a-Methyl-1,5-dioxo-octahydro-1H-inden-4-yl]propanoyl-CoA (R10769, EC 6.2.1.41). Catalysed by HIP---CoA ligase: Franean1_4311.
Pectate <=> 4-(4-Deoxy-alpha-D-gluc-4-enuronosyl)-D-galacturonate. Pectate <=> 4-(4-Deoxy-alpha-D-gluc-4-enuronosyl)-D-galacturonate + Pectate (R02361, EC 4.2.2.2). Catalysed by pectate lyase: Franean1_2301.
L-Rhamnose <=> L-Rhamnulose (R02437, EC 5.3.1.14). Catalysed by L-rhamnose isomerase / sugar isomerase: Franean1_4673.
L-Rhamnulose <=> L-Rhamnulose 1-phosphate. ATP + L-Rhamnulose <=> ADP + L-Rhamnulose 1-phosphate (R03014, EC 2.7.1.5). Catalysed by rhamnulokinase: Franean1_4671.
2,4-Diketo-3-deoxy-L-fuconate <=> (S)-Lactate. 2,4-Diketo-3-deoxy-L-fuconate + H2O <=> (S)-Lactate + Pyruvate (R10691, EC 3.7.1.26). Catalysed by 2,4-didehydro-3-deoxy-L-rhamnonate hydrolase: Franean1_3928.
D-Mannonate <=> D-Fructuronate. D-Mannonate + NAD+ <=> D-Fructuronate + NADH + H+ (R02454, EC 1.1.1.57). Catalysed by fructuronate reductase: Franean1_3198.
(4R,7R)-4-Isopropenyl-7-methyl-2-oxo-oxepanone <=> (3R)-6-Hydroxy-3-isopropenyl-heptanoate. (4R,7R)-4-Isopropenyl-7-methyl-2-oxo-oxepanone + H2O <=> (3R)-6-Hydroxy-3-isopropenyl-heptanoate (R06390, EC 3.1.1.83). Catalysed by epsilon-lactone hydrolase: Franean1_3228, Franean1_3232, Franean1_3243, Franean1_3664.
Cyclohexanone <=> epsilon-Caprolactone. Cyclohexanone + Oxygen + NADPH + H+ <=> epsilon-Caprolactone + NADP+ + H2O (R02231, EC 1.14.13.22). Catalysed by cyclohexanone monooxygenase: Franean1_3696.
epsilon-Caprolactone <=> 6-Hydroxyhexanoic acid. epsilon-Caprolactone + H2O <=> 6-Hydroxyhexanoic acid (R03751, EC 3.1.1.83). Catalysed by epsilon-lactone hydrolase: Franean1_3228, Franean1_3232, Franean1_3243, Franean1_3664.
N-Succinyl-LL-2,6-diaminoheptanedioate <=> LL-2,6-Diaminoheptanedioate. N-Succinyl-LL-2,6-diaminoheptanedioate + H2O <=> Succinate + LL-2,6-Diaminoheptanedioate (R02734, EC 3.5.1.18). Catalysed by succinyl-diaminopimelate desuccinylase: Franean1_0874.
LL-2,6-Diaminoheptanedioate <=> meso-2,6-Diaminoheptanedioate (R02735, EC 5.1.1.7). Catalysed by diaminopimelate epimerase: Franean1_1230.
meso-2,6-Diaminoheptanedioate <=> L-Lysine. meso-2,6-Diaminoheptanedioate <=> L-Lysine + CO2 (R00451, EC 4.1.1.20). Catalysed by diaminopimelate decarboxylase: Franean1_0609.
2-Hydroxycyclohexan-1-one <=> 1-Oxa-2-oxo-3-hydroxycycloheptane. NADPH + 2-Hydroxycyclohexan-1-one + H+ + Oxygen <=> NADP+ + 1-Oxa-2-oxo-3-hydroxycycloheptane + H2O (R06622, EC 1.14.13.22). Catalysed by cyclohexanone monooxygenase: Franean1_3696.
2-Carboxy-2,5-dihydro-5-oxofuran-2-acetate <=> 2-Oxo-2,3-dihydrofuran-5-acetate. 2-Carboxy-2,5-dihydro-5-oxofuran-2-acetate <=> 2-Oxo-2,3-dihydrofuran-5-acetate + CO2 (R03470, EC 4.1.1.44). Catalysed by 4-carboxymuconolactone decarboxylase: Franean1_1438, Franean1_2416, Franean1_2975, Franean1_3284, Franean1_3346, Franean1_4219, Franean1_4288, Franean1_4512, Franean1_4519, Franean1_4713, Franean1_4779.
D-Allose 6-phosphate <=> D-Allulose 6-phosphate (R09030, EC 5.3.1.6). Catalysed by ribose 5-phosphate isomerase B: Franean1_5303.
3-Hydroxy-3-(4-methylpent-3-en-1-yl)glutaryl-CoA <=> 7-Methyl-3-oxo-6-octenoyl-CoA. 3-Hydroxy-3-(4-methylpent-3-en-1-yl)glutaryl-CoA <=> 7-Methyl-3-oxo-6-octenoyl-CoA + Acetate (R08090, EC 4.1.3.4). Catalysed by hydroxymethylglutaryl-CoA lyase: Franean1_3719, Franean1_4049.
7-Methyl-3-oxo-6-octenoyl-CoA <=> 5-Methylhex-4-enoyl-CoA + Acetyl-CoA. 7-Methyl-3-oxo-6-octenoyl-CoA + CoA <=> 5-Methylhex-4-enoyl-CoA + Acetyl-CoA (R08091, EC 2.3.1.16). Catalysed by acetyl-CoA acyltransferase: Franean1_1960, Franean1_3017, Franean1_3657, Franean1_4498, Franean1_4557, Franean1_5179, Franean1_6477, Franean1_7193.
(2E)-5-Methylhexa-2,4-dienoyl-CoA <=> 3-Hydroxy-5-methylhex-4-enoyl-CoA. (2E)-5-Methylhexa-2,4-dienoyl-CoA + H2O <=> 3-Hydroxy-5-methylhex-4-enoyl-CoA (R08093, EC 4.2.1.17). Catalysed by 3-hydroxyacyl-CoA dehydrogenase / enoyl-CoA hydratase / 3-hydroxybutyryl-CoA epimerase: Franean1_2944.
3-Hydroxy-5-methylhex-4-enoyl-CoA <=> 5-Methyl-3-oxo-4-hexenoyl-CoA. 3-Hydroxy-5-methylhex-4-enoyl-CoA + NAD+ <=> 5-Methyl-3-oxo-4-hexenoyl-CoA + NADH + H+ (R08094, EC 1.1.1.35). Catalysed by 3-hydroxyacyl-CoA dehydrogenase / enoyl-CoA hydratase / 3-hydroxybutyryl-CoA epimerase: Franean1_2944.
5-Methyl-3-oxo-4-hexenoyl-CoA <=> 3-Methylcrotonyl-CoA. 5-Methyl-3-oxo-4-hexenoyl-CoA + CoA <=> 3-Methylcrotonyl-CoA + Acetyl-CoA (R08095, EC 2.3.1.16). Catalysed by acetyl-CoA acyltransferase: Franean1_1960, Franean1_3017, Franean1_3657, Franean1_4498, Franean1_4557, Franean1_5179, Franean1_6477, Franean1_7193.
4-Hydroxyphenylglyoxylate <=> 4-Hydroxybenzaldehyde. 4-Hydroxyphenylglyoxylate <=> 4-Hydroxybenzaldehyde + CO2 (R02672, EC 4.1.1.7). Catalysed by benzoylformate decarboxylase: Franean1_1424.
O-Phospho-L-serine <=> 3-Phosphonooxypyruvate. O-Phospho-L-serine + 2-Oxoglutarate <=> 3-Phosphonooxypyruvate + L-Glutamate (R04173, EC 2.6.1.52). Catalysed by phosphoserine aminotransferase: Franean1_7228.
2,3,4,5-Tetrahydrodipicolinate <=> (2S,4S)-4-Hydroxy-2,3,4,5-tetrahydrodipicolinate. 2,3,4,5-Tetrahydrodipicolinate + NAD+ + H2O <=> (2S,4S)-4-Hydroxy-2,3,4,5-tetrahydrodipicolinate + NADH + H+ (R04198, EC 1.17.1.8). Catalysed by 4-hydroxy-tetrahydrodipicolinate reductase: Franean1_1191, Franean1_3058.
2,3,4,5-Tetrahydrodipicolinate <=> (2S,4S)-4-Hydroxy-2,3,4,5-tetrahydrodipicolinate. 2,3,4,5-Tetrahydrodipicolinate + NADP+ + H2O <=> (2S,4S)-4-Hydroxy-2,3,4,5-tetrahydrodipicolinate + NADPH + H+ (R04199, EC 1.17.1.8). Catalysed by 4-hydroxy-tetrahydrodipicolinate reductase: Franean1_1191, Franean1_3058.
Protoanemonin <=> cis-Acetylacrylate. Protoanemonin + H2O <=> cis-Acetylacrylate (R05510, EC 3.1.1.45). Catalysed by carboxymethylenebutenolidase: Franean1_0608, Franean1_4124, Franean1_4876, Franean1_6096.
2,3,4,5-Tetrahydrodipicolinate <=> N-Succinyl-2-L-amino-6-oxoheptanedioate. Succinyl-CoA + 2,3,4,5-Tetrahydrodipicolinate + H2O <=> CoA + N-Succinyl-2-L-amino-6-oxoheptanedioate (R04365, EC 2.3.1.117). Catalysed by 2,3,4,5-tetrahydropyridine-2,6-dicarboxylate N-succinyltransferase: Franean1_0873.
N-Succinyl-LL-2,6-diaminoheptanedioate <=> N-Succinyl-2-L-amino-6-oxoheptanedioate. N-Succinyl-LL-2,6-diaminoheptanedioate + 2-Oxoglutarate <=> N-Succinyl-2-L-amino-6-oxoheptanedioate + L-Glutamate (R04475, EC 2.6.1.17). Catalysed by acetylornithine/N-succinyldiaminopimelate aminotransferase: Franean1_1740.
cis-4-Carboxymethylenebut-2-en-4-olide <=> 2-Maleylacetate. cis-4-Carboxymethylenebut-2-en-4-olide + H2O <=> 2-Maleylacetate (R03893, EC 3.1.1.45). Catalysed by carboxymethylenebutenolidase: Franean1_0608, Franean1_4124, Franean1_4876, Franean1_6096.
3-Sulfocatechol <=> 2-Hydroxymuconate. 3-Sulfocatechol + Oxygen + H2O <=> 2-Hydroxymuconate + Sulfite (R07795, EC 1.13.11.2). Catalysed by catechol 2,3-dioxygenase: Franean1_3736, Franean1_5788.
Chloroacetaldehyde <=> Chloroacetic acid. Chloroacetaldehyde + NAD+ + H2O <=> Chloroacetic acid + NADH + H+ (R05286, EC 1.2.1.3). Catalysed by aldehyde dehydrogenase (NAD+): Franean1_0346, Franean1_0618, Franean1_1787, Franean1_2715, Franean1_3281, Franean1_3699, Franean1_4287, Franean1_4456, Franean1_4515, Franean1_4526, Franean1_4593, Franean1_4733, Franean1_5389, Franean1_6855, Franean1_6857, Franean1_7185.
Chloroacetic acid <=> Glycolate. Chloroacetic acid + H2O <=> Glycolate + Hydrochloric acid (R05287, EC 3.8.1.3). Catalysed by haloacetate dehalogenase: Franean1_3350.
trans-3-Chloro-2-propene-1-ol <=> trans-3-Chloroallyl aldehyde. trans-3-Chloro-2-propene-1-ol + NAD+ <=> trans-3-Chloroallyl aldehyde + NADH + H+ (R05233, EC 1.1.1.1). Catalysed by S-(hydroxymethyl)glutathione dehydrogenase / alcohol dehydrogenase: Franean1_6841; alcohol dehydrogenase, propanol-preferring: Franean1_6571.
trans-3-Chloroallyl aldehyde <=> trans-3-Chloroacrylic acid. trans-3-Chloroallyl aldehyde + H2O <=> trans-3-Chloroacrylic acid + 2 H+ (R05237, EC 1.2.1.3). Catalysed by aldehyde dehydrogenase (NAD+): Franean1_0346, Franean1_0618, Franean1_1787, Franean1_2715, Franean1_3281, Franean1_3699, Franean1_4287, Franean1_4456, Franean1_4515, Franean1_4526, Franean1_4593, Franean1_4733, Franean1_5389, Franean1_6855, Franean1_6857, Franean1_7185.
cis-3-Chloro-2-propene-1-ol <=> cis-3-Chloroallyl aldehyde. cis-3-Chloro-2-propene-1-ol + NAD+ <=> cis-3-Chloroallyl aldehyde + NADH + H+ (R05234, EC 1.1.1.1). Catalysed by S-(hydroxymethyl)glutathione dehydrogenase / alcohol dehydrogenase: Franean1_6841; alcohol dehydrogenase, propanol-preferring: Franean1_6571.
cis-3-Chloroallyl aldehyde <=> cis-3-Chloroacrylic acid. cis-3-Chloroallyl aldehyde + H2O <=> cis-3-Chloroacrylic acid + 2 H+ (R05238, EC 1.2.1.3). Catalysed by aldehyde dehydrogenase (NAD+): Franean1_0346, Franean1_0618, Franean1_1787, Franean1_2715, Franean1_3281, Franean1_3699, Franean1_4287, Franean1_4456, Franean1_4515, Franean1_4526, Franean1_4593, Franean1_4733, Franean1_5389, Franean1_6855, Franean1_6857, Franean1_7185.
2,4-Dichlorophenol <=> 3,5-Dichlorocatechol. 2,4-Dichlorophenol + Oxygen + NADPH + H+ <=> 3,5-Dichlorocatechol + NADP+ + H2O (R03997, EC 1.14.13.20). Catalysed by 2,4-dichlorophenol 6-monooxygenase: Franean1_2986.
3-Vinylcatechol <=> 2-Hydroxy-6-oxoocta-2,4,7-trienoate. 3-Vinylcatechol + Oxygen <=> 2-Hydroxy-6-oxoocta-2,4,7-trienoate (R05404, EC 1.13.11.2). Catalysed by catechol 2,3-dioxygenase: Franean1_3736, Franean1_5788.
Benzoylacetyl-CoA <=> Benzoyl-CoA. Benzoylacetyl-CoA + CoA <=> Benzoyl-CoA + Acetyl-CoA (R05506, EC 2.3.1.16). Catalysed by acetyl-CoA acyltransferase: Franean1_1960, Franean1_3017, Franean1_3657, Franean1_4498, Franean1_4557, Franean1_5179, Franean1_6477, Franean1_7193.
3-(3-Hydroxyphenyl)propanoic acid <=> 3-(2,3-Dihydroxyphenyl)propanoate. 3-(3-Hydroxyphenyl)propanoic acid + Oxygen + NADH + H+ <=> 3-(2,3-Dihydroxyphenyl)propanoate + H2O + NAD+ (R06786, EC 1.14.13.127). Catalysed by 3-(3-hydroxy-phenyl)propionate hydroxylase: Franean1_2893, Franean1_3055, Franean1_4747.
Phenylpropanoate <=> cis-3-(Carboxy-ethyl)-3,5-cyclo-hexadiene-1,2-diol. Phenylpropanoate + Oxygen + NADH + H+ <=> cis-3-(Carboxy-ethyl)-3,5-cyclo-hexadiene-1,2-diol + NAD+ (R06782, EC 1.14.12.19). Catalysed by 3-phenylpropionate/trans-cinnamate dioxygenase ferredoxin component: Franean1_2087.
4-Chlorophenol <=> 4-Chlorocatechol. 4-Chlorophenol + Oxygen + NADPH + H+ <=> 4-Chlorocatechol + NADP+ + H2O (R05441, EC 1.14.13.20). Catalysed by 2,4-dichlorophenol 6-monooxygenase: Franean1_2986.
4-Chlorocatechol <=> 5-Chloro-2-hydroxymuconic semialdehyde. 4-Chlorocatechol + Oxygen <=> 5-Chloro-2-hydroxymuconic semialdehyde (R05406, EC 1.13.11.2). Catalysed by catechol 2,3-dioxygenase: Franean1_3736, Franean1_5788.
cis-2-Chloro-4-carboxymethylenebut-2-en-1,4-olide <=> 2-Chloromaleylacetate. cis-2-Chloro-4-carboxymethylenebut-2-en-1,4-olide + H2O <=> 2-Chloromaleylacetate (R05511, EC 3.1.1.45). Catalysed by carboxymethylenebutenolidase: Franean1_0608, Franean1_4124, Franean1_4876, Franean1_6096.
trans-4-Carboxymethylenebut-2-en-4-olide <=> 2-Maleylacetate. trans-4-Carboxymethylenebut-2-en-4-olide + H2O <=> 2-Maleylacetate (R06838, EC 3.1.1.45). Catalysed by carboxymethylenebutenolidase: Franean1_0608, Franean1_4124, Franean1_4876, Franean1_6096.
Urea-1-carboxylate <=> CO2. Urea-1-carboxylate + H2O <=> 2 CO2 + 2 Ammonia (R00005, EC 3.5.1.54). Catalysed by allophanate hydrolase: Franean1_0675.
Biuret <=> Urea-1-carboxylate. Biuret + H2O <=> Urea-1-carboxylate + Ammonia (R05563, EC 3.5.1.84). Catalysed by biuret amidohydrolase: Franean1_0676, Franean1_0732.
(4S,7R)-4-Isopropenyl-7-methyl-2-oxo-oxepanone <=> (3S)-6-Hydroxy-3-isopropenyl-heptanoate. (4S,7R)-4-Isopropenyl-7-methyl-2-oxo-oxepanone + H2O <=> (3S)-6-Hydroxy-3-isopropenyl-heptanoate (R06392, EC 3.1.1.83). Catalysed by epsilon-lactone hydrolase: Franean1_3228, Franean1_3232, Franean1_3243, Franean1_3664.
2,5-Dichloro-carboxymethylenebut-2-en-4-olide <=> 2,5-Dichloro-4-oxohex-2-enedioate. 2,5-Dichloro-carboxymethylenebut-2-en-4-olide + H2O <=> 2,5-Dichloro-4-oxohex-2-enedioate (R06835, EC 3.1.1.45). Catalysed by carboxymethylenebutenolidase: Franean1_0608, Franean1_4124, Franean1_4876, Franean1_6096.
1-Hydroxymethylnaphthalene <=> 1-Naphthaldehyde. 1-Hydroxymethylnaphthalene + NAD+ <=> 1-Naphthaldehyde + NADH + H+ (R06917, EC 1.1.1.1). Catalysed by S-(hydroxymethyl)glutathione dehydrogenase / alcohol dehydrogenase: Franean1_6841; alcohol dehydrogenase, propanol-preferring: Franean1_6571.
(2-Naphthyl)methanol <=> 2-Naphthaldehyde. (2-Naphthyl)methanol + NAD+ <=> 2-Naphthaldehyde + NADH + H+ (R06927, EC 1.1.1.1). Catalysed by S-(hydroxymethyl)glutathione dehydrogenase / alcohol dehydrogenase: Franean1_6841; alcohol dehydrogenase, propanol-preferring: Franean1_6571.
2-Phenylacetamide <=> Phenylacetic acid. 2-Phenylacetamide + H2O <=> Phenylacetic acid + Ammonia (R02540, EC 3.5.1.4). Catalysed by amidase: Franean1_4139, Franean1_6900.
alpha-Oxo-benzeneacetic acid <=> Benzaldehyde. alpha-Oxo-benzeneacetic acid <=> Benzaldehyde + CO2 (R01764, EC 4.1.1.7). Catalysed by benzoylformate decarboxylase: Franean1_1424.
Benzamide <=> Benzoate. Benzamide + H2O <=> Benzoate + Ammonia (R05590, EC 3.5.1.4). Catalysed by amidase: Franean1_4139, Franean1_6900.
2,4-Diamino-6-nitrotoluene <=> 2,4-Diamino-6-hydroxylaminotoluene (R08034, EC 1.12.99.6). Catalysed by hydrogenase large subunit: Franean1_2492, Franean1_3404; hydrogenase small subunit: Franean1_2493, Franean1_3403.
5-Fluoromuconolactone <=> 2-Maleylacetate. 5-Fluoromuconolactone + H2O <=> 2-Maleylacetate + Hydrofluoric acid (R08120, EC 3.1.1.45). Catalysed by carboxymethylenebutenolidase: Franean1_0608, Franean1_4124, Franean1_4876, Franean1_6096.
4-Fluoromuconolactone <=> 2-Maleylacetate. 4-Fluoromuconolactone + H2O <=> 2-Maleylacetate + Hydrofluoric acid (R08121, EC 3.1.1.45). Catalysed by carboxymethylenebutenolidase: Franean1_0608, Franean1_4124, Franean1_4876, Franean1_6096.
L-Fucose <=> L-Fucono-1,5-lactone. L-Fucose + NAD+ <=> L-Fucono-1,5-lactone + NADH + H+ (R08926, EC 1.1.1.122). Catalysed by D-threo-aldose 1-dehydrogenase: Franean1_0447.
2,3,5-Trichlorodienelactone <=> 2,3,5-Trichloromaleylacetate. 2,3,5-Trichlorodienelactone + H2O <=> 2,3,5-Trichloromaleylacetate (R09136, EC 3.1.1.45). Catalysed by carboxymethylenebutenolidase: Franean1_0608, Franean1_4124, Franean1_4876, Franean1_6096.
3-Chloro-2-methyldienelactone <=> 3-Chloro-2-methylmaleylacetate. 3-Chloro-2-methyldienelactone + H2O <=> 3-Chloro-2-methylmaleylacetate (R09220, EC 3.1.1.45). Catalysed by carboxymethylenebutenolidase: Franean1_0608, Franean1_4124, Franean1_4876, Franean1_6096.
2-Chloro-5-methyl-cis-dienelactone <=> 2-Chloro-5-methylmaleylacetate. 2-Chloro-5-methyl-cis-dienelactone + H2O <=> 2-Chloro-5-methylmaleylacetate (R09222, EC 3.1.1.45). Catalysed by carboxymethylenebutenolidase: Franean1_0608, Franean1_4124, Franean1_4876, Franean1_6096.
Methanesulfonic acid <=> Sulfite. Methanesulfonic acid + Reduced FMN + Oxygen <=> FMN + Sulfite + H2O + Formaldehyde (R10206, EC 1.14.14.34, 1.14.14.5). Catalysed by FMN reductase: Franean1_1286, Franean1_6432, Franean1_7216; alkanesulfonate monooxygenase: Franean1_2515, Franean1_3757, Franean1_4813.
3,24-Dioxocholest-4-en-26-oyl-CoA <=> 3-Oxochol-4-en-24-oyl-CoA. 3,24-Dioxocholest-4-en-26-oyl-CoA + CoA <=> 3-Oxochol-4-en-24-oyl-CoA + Propanoyl-CoA (R13467, EC 2.3.1.16). Catalysed by acetyl-CoA acyltransferase: Franean1_1960, Franean1_3017, Franean1_3657, Franean1_4498, Franean1_4557, Franean1_5179, Franean1_6477, Franean1_7193.
3,22-Dioxochol-4-en-24-oyl-CoA <=> 3-Oxopregnene-20-carboxyl-CoA. 3,22-Dioxochol-4-en-24-oyl-CoA + CoA <=> 3-Oxopregnene-20-carboxyl-CoA + Acetyl-CoA (R13471, EC 2.3.1.16). Catalysed by acetyl-CoA acyltransferase: Franean1_1960, Franean1_3017, Franean1_3657, Franean1_4498, Franean1_4557, Franean1_5179, Franean1_6477, Franean1_7193.
3-[(3aS,4S,5R,7aS)-5-Hydroxy-7a-methyl-1-oxooctahydro-1H-inden-4-yl]-3-oxopropanoyl-CoA <=> (3aS,4S,5R,7aS)-5-Hydroxy-7a-methyl-1-oxooctahydro-1H-indene-4-carboxyl-CoA + Acetyl-CoA. 3-[(3aS,4S,5R,7aS)-5-Hydroxy-7a-methyl-1-oxooctahydro-1H-inden-4-yl]-3-oxopropanoyl-CoA + CoA <=> (3aS,4S,5R,7aS)-5-Hydroxy-7a-methyl-1-oxooctahydro-1H-indene-4-carboxyl-CoA + Acetyl-CoA (R13479, EC 2.3.1.16). Catalysed by acetyl-CoA acyltransferase: Franean1_1960, Franean1_3017, Franean1_3657, Franean1_4498, Franean1_4557, Franean1_5179, Franean1_6477, Franean1_7193.
9-Carboxy-6-methyl-3,7-dioxononanoyl-CoA <=> 7-Carboxy-4-methyl-5-oxoheptanoyl-CoA. 9-Carboxy-6-methyl-3,7-dioxononanoyl-CoA + CoA <=> 7-Carboxy-4-methyl-5-oxoheptanoyl-CoA + Acetyl-CoA (R13483, EC 2.3.1.16). Catalysed by acetyl-CoA acyltransferase: Franean1_1960, Franean1_3017, Franean1_3657, Franean1_4498, Franean1_4557, Franean1_5179, Franean1_6477, Franean1_7193.

Other genes on the map
Franean1_1599: L-carnitine dehydratase/bile acid-inducible protein F [K01796; EC 5.1.99.4]
Franean1_1877: L-carnitine dehydratase/bile acid-inducible protein F [K01796; EC 5.1.99.4]
Franean1_1959: L-carnitine dehydratase/bile acid-inducible protein F [K01796; EC 5.1.99.4]
Franean1_2948: L-carnitine dehydratase/bile acid-inducible protein F [K01796; EC 5.1.99.4]
Franean1_4521: L-carnitine dehydratase/bile acid-inducible protein F [K01796; EC 5.1.99.4]
Franean1_4572: L-carnitine dehydratase/bile acid-inducible protein F [K01796; EC 5.1.99.4]
Franean1_4605: L-carnitine dehydratase/bile acid-inducible protein F [K01796; EC 5.1.99.4]
Franean1_3321: ferredoxin [K04755]
Franean1_4717: ferredoxin [K04755]
Franean1_1621: Enoyl-CoA hydratase/isomerase [K28232; EC 4.2.1.-]
Franean1_2709: Enoyl-CoA hydratase/isomerase [K28232; EC 4.2.1.-]
Franean1_2924: Enoyl-CoA hydratase/isomerase [K28232; EC 4.2.1.-]
Franean1_4297: Enoyl-CoA hydratase/isomerase [K28232; EC 4.2.1.-]

The pathway described above: Microbial metabolism in diverse environments - Parafrankia sp. EAN1pec
KEGG pathway fre01120

Modules complete in this genome
Pentose phosphate pathway (Pentose phosphate cycle) (M00004)
Pentose phosphate pathway, oxidative phase, glucose-6P => ribulose-5P (M00006)
Pentose phosphate pathway, non-oxidative phase, fructose-6P => ribose-5P (M00007)
Entner-Doudoroff pathway, glucose-6P => glyceraldehyde-3P + pyruvate (M00008)
Assimilatory sulfate reduction, sulfate => H2S (M00176)
Trans-cinnamate degradation, trans-cinnamate => acetyl-CoA (M00545)
CAM (Crassulacean acid metabolism), dark (M00168)
Nitrogen fixation, nitrogen => ammonia (M00175)
